One subsystem of EDA (YiannisVasilas/Project), a genome-scale metabolic model of an organism or community that the file does not name: 17 reactions and 49 genes.
The model file names no subsystems; reactions are grouped by the subsystem or pathway that their identifiers have in BiGG, VMH, KEGG or MetaCyc, so a group may be only a fragment of its pathway.

- H2O + O-Phospho-L-serine -> Orthophosphate + L-Serine in the cytosol. phosphoserine phosphatase (EC 3.1.3.3), encoded by 107_98 or 45_31.
- Glyoxylate + L-Serine <-> Glycine + Hydroxypyruvate in the cytosol. serine-pyruvate aminotransferase/aspartate aminotransferase (EC 2.6.1.45), encoded by 66_23.
- Glycine + Lipoylprotein <-> S-Aminomethyldihydrolipoylprotein + CO2 in the cytosol. glycine dehydrogenase (EC 1.4.4.2), encoded by 79_16 or 110_9 or 6_20 or 66_20.
- Acetyl-CoA + Glycine <-> L-2-Amino-3-oxobutanoicacid + CoA in the cytosol. 2-amino-3-ketobutyrate coenzyme A ligase (EC 2.3.1.29, 2.3.1.37), encoded by 41_13 or 65_42 or 143_5.
- NAD + L-Threonine <-> L-2-Amino-3-oxobutanoicacid + H + NADH in the cytosol. L-threonine 3-dehydrogenase, encoded by 106_1 or 143_6.
- Glycine + H + Succinyl-CoA -> 5-Aminolevulinate + CO2 + CoA in the cytosol. 5-aminolevulinate synthase, encoded by 41_13 or 143_5 or 65_42.
- L-Serine -> NH3 + Pyruvate in the cytosol. L-serine ammonia-lyase (EC 4.3.1.15, 4.3.1.17, 4.3.1.19), encoded by 126_34 or 132_67 or 17_4.
- L-Serine <-> D-Serine in the cytosol. serine racemase (EC 5.1.1.10, 5.1.1.18), no gene assigned.
- 2-Oxoglutarate + O-Phospho-L-serine <-> 3-Phosphonooxypyruvate + L-Glutamate in the cytosol. phosphoserine aminotransferase (EC 2.6.1.52), encoded by 107_99.
- 3-Phospho-D-glycerate + NAD <-> 3-Phosphonooxypyruvate + H + NADH in the cytosol. D-isomer specific 2-hydroxyacid dehydrogenase, NAD binding subunit (EC 1.1.1.95), encoded by 120_37 or 144_9 or 73_119 or 133_35 or 109_100 or 107_100 or 71_43 or 132_21 or 109_95.
- Betainealdehyde + H2O + NAD <-> Betaine + 2 H + NADH in the cytosol. betaine aldehyde dehydrogenase (EC 1.2.1.8), encoded by 116_5 or 80_9 or 85_13 or 83_13 or 136_10 or 133_82 or 133_40 or 128_112 or 69_15 or 42_13 or 40_33 or 109_10 or 112_147 or 79_32 or 107_40 or 79_33.
- Betaine + L-Homocysteine -> N,N-Dimethylglycine + L-Methionine in the cytosol. Betaine-homocysteine S-methyltransferase (EC 2.1.1.5), no gene assigned.
- N,N-Dimethylglycine + FAD + H2O <-> FADH2 + Formaldehyde + Sarcosine in the cytosol. dimethylglycine dehydrogenase, no gene assigned.
- H2O + Oxygen + Sarcosine -> Formaldehyde + Glycine + H2O2 in the cytosol. putative sarcosine oxidase (EC 1.5.3.1), encoded by 66_14 or 69_7 or 111_38 or 131_29 or 111_36 or 111_35 or 79_32 or 115_1.
- ATP + L-Homoserine <-> ADP + H + O-Phospho-L-homoserine in the cytosol. Homoserine kinase (EC 2.7.1.39), no gene assigned.
- H2O + O-Phospho-L-homoserine -> Orthophosphate + L-Threonine in the cytosol. threonine synthase (EC 4.2.3.1), encoded by 86_3.
- L-Threonine -> Acetaldehyde + Glycine in the cytosol. L-threonine aldolase (EC 4.1.2.48, 4.1.2.5), no gene assigned.

Genes: 79_16, 110_9, 6_20, 66_20, 86_3, 66_23, 107_98, 45_31, 107_99, 120_37, 144_9, 73_119, 133_35, 109_100, 107_100, 71_43, 132_21, 109_95, 41_13, 65_42, 143_5, 106_1, 143_6, 116_5, 80_9, 85_13, 83_13, 136_10, 133_82, 133_40, 128_112, 69_15, 42_13, 40_33, 109_10, 112_147, 79_32, 107_40, 79_33, 66_14, 69_7, 111_38, 131_29, 111_36, 111_35, 115_1, 126_34, 132_67, 17_4

Subsystem: Glycine, serine and threonine metabolism